Glycine, serine, alanine, and threonine metabolism in Salmonella enterica subsp enterica serovar Dublin str UC16
Subsystem of AGORA2 Salmonella enterica subsp enterica serovar Dublin str UC16, a genome-scale metabolic model of Salmonella enterica subsp enterica serovar Dublin str UC16, version 2.01. It holds 21 reactions and 39 genes.

1. Aminoacetone:Oxygen Oxidoreductase (Deaminating) (Flavin-Containing) (AACTOOR), EC 1.4.3.21, 1.4.3.4, 1.4.3.6
   ammonioacetone + H2O + O2 -> Hydrogen peroxide + methylglyoxal + Ammonium  (cytosol)
   Genes: WP_001094307.1

2. aspartate kinase, irreversible (ASPKi)
   L-aspartate + ATP -> 4-Phospho-L-aspartate + ADP  (cytosol)
   Genes: 1192688.3.2650.peg or 1192688.3.3452.peg or 1192688.3.3568.peg

3. aspartate-semialdehyde dehydrogenase (ASAD), EC 1.2.1.11
   L-Aspartate 4-semialdehyde + NADP+ + phosphate <-> 4-Phospho-L-aspartate + H+ + NADPH  (cytosol)
   Genes: 1192688.3.1746_2.peg

4. choline dehydrogenase (CHOLD), EC 1.1.1.-, 1.1.1.1
   Choline + NAD+ -> betaine aldehyde + H+ + NADH  (cytosol)
   Genes: A670_RS27860 or A670_RS18765 or WP_000864924.1 or A670_RS14650 or WP_000152558.1 or WP_000645184.1

5. homoserine dehydrogenase (NADH) (HSDx), EC 1.1.1.3
   L-homoserine + NAD+ <-> L-Aspartate 4-semialdehyde + H+ + NADH  (cytosol)
   Genes: 1192688.3.2650_1.peg or 1192688.3.3568_1.peg

6. homoserine dehydrogenase (NADPH) (HSDy), EC 1.1.1.3
   L-homoserine + NADP+ <-> L-Aspartate 4-semialdehyde + H+ + NADPH  (cytosol)
   Genes: 1192688.3.2650.peg or 1192688.3.3568.peg

7. homoserine kinase (HSK), EC 2.7.1.39
   ATP + L-homoserine -> ADP + H+ + O-phosphonato-L-homoserine(2-)  (cytosol)
   Genes: 1192688.3.3567_6.peg

8. Threonine Synthase (THRS), EC 4.2.3.1
   H2O + O-phosphonato-L-homoserine(2-) -> phosphate + L-threonine  (cytosol)
   Genes: 1192688.3.3566.peg

9. Threonine aldolase (THRAi)
   L-threonine -> Acetaldehyde + Glycine  (cytosol)
   Genes: 1192688.3.4294.peg

10. glycine-cleavage complex (GCCa), EC 1.4.4.2
   Glycine + H+ + Lipoylprotein -> S-Aminomethyldihydrolipoylprotein + CO2  (cytosol)
   Genes: A670_RS19025 or WP_001266937.1

11. glycine cleavage complex (GCCb), EC 2.1.2.10
   S-Aminomethyldihydrolipoylprotein + 5,6,7,8-Tetrahydrofolate -> Dihydrolipolprotein + 5,10-Methylenetetrahydrofolate + Ammonium  (cytosol)
   Genes: (A670_RS19030 and A670_RS19035) or (WP_001028590.1 or A670_RS10280)

12. glycine-cleavage complex (GCCc), EC 1.8.1.4
   Dihydrolipolprotein + NAD+ -> H+ + Lipoylprotein + NADH  (cytosol)
   Genes: (A670_RS19025 and A670_RS19030) or unknown genes and A670_RS19030) or WP_000972969.1

13. Glycine Hydroxymethyltransferase, Reversible (GHMT2r), EC 2.1.2.1
   L-serine + 5,6,7,8-Tetrahydrofolate <-> Glycine + H2O + 5,10-Methylenetetrahydrofolate  (cytosol)
   Genes: 1192688.3.2656.peg or 1192688.3.3773.peg

14. glycine C-acetyltransferase irreversible (GLYATi)
   Acetyl-CoA + Glycine -> L-2-amino-3-oxobutanoic acid + CoA  (cytosol)
   Genes: 1192688.3.2372_4.peg

15. L-threonine dehydrogenase (THRD), EC 1.1.1.103
   NAD+ + L-threonine -> L-2-amino-3-oxobutanoic acid + H+ + NADH  (cytosol)
   Genes: 1192688.3.2371.peg

16. L-Threonine Deaminase (THRD_L), EC 4.3.1.19
   L-threonine -> 2-Oxobutanoate + Ammonium  (cytosol)
   Genes: 1192688.3.1072_2.peg or 1192688.3.1885_3.peg

17. O-carbamoyl-L-serine ammonia-lyase (decarboxylating; pyruvate-forming) (OCSERAL)
   H2O + H+ + O-Carbamoyl-L-serine <-> CO2 + 2 Ammonium + Pyruvate  (cytosol)
   Genes: WP_001675764.1 or WP_000624273.1 or WP_001751362.1

18. 3-Phospho-D-glycerateNAD+ 2-oxidoreductase (PGCDr), EC 1.1.1.95
   3-Phospho-D-glycerate + NAD+ <-> 3-phosphonatooxypyruvate(3-) + H+ + NADH  (cytosol)
   Genes: 1192688.3.1819.peg

19. Phosphoserine Transaminase (PSERT), EC 2.6.1.52
   3-phosphonatooxypyruvate(3-) + L-glutamate -> 2-Oxoglutarate + O-Phospho-L-serine  (cytosol)
   Genes: 1192688.3.502_2.peg

20. Phosphoserine Phosphatase (L-Serine) (PSP_L), EC 3.1.3.3
   H2O + O-Phospho-L-serine -> phosphate + L-serine  (cytosol)
   Genes: 1192688.3.2802_4.peg or 1192688.3.3592_4.peg or 1192688.3.3593_4.peg

21. d_Serine deaminase (SERD_D), EC 4.3.1.18
   D-serine -> Ammonium + Pyruvate  (cytosol)
   Genes: A670_RS25390 or WP_000427995.1